EMBL GEMs unicellular cyanobacterium SU3: Central Metabolism
Organism: unicellular cyanobacterium SU3
3 reactions and 4 genes.
The model file names no subsystems; reactions are grouped by the subsystem or pathway that their identifiers have in BiGG, VMH, KEGG or MetaCyc, so a group may be only a fragment of its pathway.

- Flavin adenine dinucleotide oxidized + Glycerol 3-phosphate -> Dihydroxyacetone phosphate + Flavin adenine dinucleotide reduced in the cytosol. Glycerol-3-phosphate dehydrogenase (FAD) (EC 1.1.99.5), encoded by WP_087593631.1.
- Myo-Inositol + Nicotinamide adenine dinucleotide -> H+ + Nicotinamide adenine dinucleotide - reduced + 2-Inosose in the cytosol. Inositol 2-dehydrogenase (EC 1.1.1.18), encoded by WP_008277710.1.
- CO2 + H2O + D-Ribulose 1,5-bisphosphate -> 2 3-Phospho-D-glycerate + 2 H+ in the cytosol. Ribulose-bisphosphate carboxylase (EC 4.1.1.39), encoded by WP_008274871.1 and WP_087591582.1.

Genes: WP_087593631.1, WP_008277710.1, WP_008274871.1, WP_087591582.1